O-glycan degradation in Escherichia coli 99 0713
Subsystem of AGORA2 Escherichia coli 99 0713, a genome-scale metabolic model of Escherichia coli 99 0713, version 2.01. It holds 5 reactions and 3 genes.

- CMP-N-acetyl-beta-neuraminate(2-) + ganglioside GM1 <=> CMP + GD1b + proton in the cytosol. GD1b synthase, encoded by BE07_RS20590 or WP_000347215.1.
- N-Acetyl-D-galactosaminyl-1,4-beta-N-acetylneuraminyl-2,3-alpha-D- galactosyl-1,4-beta-D-glucosylceramide + CMP-N-acetyl-beta-neuraminate(2-) <=> CMP + GD2 + proton in the cytosol. GD2 synthase, encoded by WP_000347215.1 or BE07_RS20590.
- CMP-N-acetyl-beta-neuraminate(2-) + GT1a <=> CMP + GQ1 + proton in the cytosol. GQ1 synthase, encoded by BE07_RS20590 or WP_000347215.1.
- CMP-N-acetyl-beta-neuraminate(2-) + N-acetylneuraminosyl-D-galactosyl-N-acetyl-D-galactosaminyl-(N-acetylneuraminosyl)-D-galactosyl-D-glucosylceramide dianion <=> CMP + GT1b + proton in the cytosol. GT1b synthase, encoded by BE07_RS20590 or WP_000347215.1.
- GT1b + Water => N-acetylneuraminate + GD1b in the cytosol. Sialidase, Cytosol (Neu2), encoded by WP_000871478.1. MetaNetX MNXR85310.

Genes: BE07_RS20590, WP_000347215.1, WP_000871478.1